# Naphthalene degradation - Calothrix sp. 336/3
KEGG pathway calh00626
Organism: Calothrix sp. 336/3 (Prokaryotes > Bacteria > Cyanobacteriota > Calothrix)
Genes are placed on KEGG's reference pathway by orthology. The organism may not use every step.
Class: Metabolism > Xenobiotics biodegradation and metabolism

Reactions
1-Hydroxymethylnaphthalene => 1-Naphthaldehyde. 1-Hydroxymethylnaphthalene + NAD+ <=> 1-Naphthaldehyde + NADH + H+ (R06917, EC 1.1.1.1). Catalysed by S-(hydroxymethyl)glutathione dehydrogenase / alcohol dehydrogenase: IJ00_03030; acetaldehyde dehydrogenase / alcohol dehydrogenase: IJ00_03910.
(2-Naphthyl)methanol => 2-Naphthaldehyde. (2-Naphthyl)methanol + NAD+ <=> 2-Naphthaldehyde + NADH + H+ (R06927, EC 1.1.1.1). Catalysed by S-(hydroxymethyl)glutathione dehydrogenase / alcohol dehydrogenase: IJ00_03030; acetaldehyde dehydrogenase / alcohol dehydrogenase: IJ00_03910.
